Serine Biosynthesis and Metabolism (PW334211)

Organism: Pseudomonas fluorescens Pf0-1
Category: Metabolic
Propagated by homology from PW000809

Description:
Serine biosynthesis is a major metabolic pathway in E. coli. Its end product, serine, is not only used in protein synthesis, but also as a precursor for the biosynthesis of glycine, cysteine, tryptophan, and phospholipids. In addition, it directly or indirectly serves as a source of one-carbon units for the biosynthesis of various compounds. The biosynthesis of serine starts with 3-phosphoglyceric acid being metabolized by a NAD driven D-3-phosphoglycerate dehydrogenase / α-ketoglutarate reductase resulting in the release of a NADH, a hydrogen ion and a phosphohydroxypyruvic acid. The latter compound then interacts with an L-glutamic acid through a 3-phosphoserine aminotransferase / phosphohydroxythreonine aminotransferase resulting in oxoglutaric acid and DL-D-phosphoserine. The DL-D-phosphoserine can also be imported into the cytoplasm through a phosphonate ABC transporter. The DL-D-phosphoserine is dephosphorylated by interacting with a water molecule through a phosphoserine phosphatase resulting in the release of a phosphate and an L-serine L-serine is then metabolized by being dehydrated through either a L-serine dehydratase 2 or a L-serine dehydratase 1 resulting in the release of a water molecule, a hydrogen ion and a 2-aminoacrylic acid. The latter compound is an isomer of a 2-iminopropanoate which reacts spontaneously with a water molecule and a hydrogen ion resulting in the release of Ammonium and pyruvic acid. Pyruvic acid then interacts with a coenzyme A through a NAD driven pyruvate dehydrogenase complex resulting in the release of a NADH, a carbon dioxide and an acetyl-CoA.